One subsystem of AGORA 1.03 Odoribacter splanchnicus 1651/6, DSM 20712, a genome-scale metabolic model of Odoribacter splanchnicus 1651/6, DSM 20712: 13 reactions and 13 genes.

- D-ribulose 5-phosphate(2-) → 3,4-dihydroxy-2-butanone 4-phosphate + Formate + proton in the cytosol. 3,4-Dihydroxy-2-butanone-4-phosphate synthase (EC 4.1.99.12), encoded by 709991.5.peg.3709 and 709991.5.peg.3709.
- 4-(1-D-Ribitylamino)-5-aminouracil + 3,4-dihydroxy-2-butanone 4-phosphate → 6,7-Dimethyl-8-(1-D-ribityl)lumazine + 2 Water + hydrogenphosphate in the cytosol. riboflavin synthase (EC 2.5.1.78, 2.5.1.9), encoded by 709991.5.peg.3710.
- 2 6,7-Dimethyl-8-(1-D-ribityl)lumazine → 4-(1-D-Ribitylamino)-5-aminouracil + Riboflavin in the cytosol. riboflavin synthase (EC 2.5.1.9), encoded by 709991.5.peg.3708.
- ATP + Riboflavin → ADP + FMN + proton in the cytosol. Riboflavin Kinase (EC 2.7.1.26), encoded by 709991.5.peg.2555 and 709991.5.peg.2555.
- ATP + FMN + proton → Flavin adenine dinucleotide oxidized + Diphosphate in the cytosol. FMN Adenylyltransferase (EC 2.7.7.2), encoded by 709991.5.peg.2555 and 709991.5.peg.2555.
- FMN + proton + Nicotinamide adenine dinucleotide phosphate - reduced → Reduced FMN + Nicotinamide adenine dinucleotide phosphate in the cytosol. FMN reductase (EC 1.5.1.-, 1.5.1.38, 1.5.1.39), encoded by 709991.5.peg.3604.
- 4 Fe2+ + 4 proton + O2 → 4 Fe3+ + 2 Water in the cytosol. Ferroxidase (EC 1.16.3.1), encoded by 709991.5.peg.2022 or 709991.5.peg.2951.
- GTP + 3 Water → 2,5-Diamino-6-hydroxy-4-(5-phosphoribosylamino)-pyrimidine + Formate + 2 proton + Diphosphate in the cytosol. GTP cyclohydrolase II, encoded by 709991.5.peg.3709.
- 2,5-Diamino-6-hydroxy-4-(5-phosphoribosylamino)-pyrimidine + Water + proton → 5-Amino-6-(5-phosphoribosylamino)uracil + Ammonium in the cytosol. diaminohydroxyphosphoribosylaminopyrimidine deaminase, encoded by 709991.5.peg.3707 and 709991.5.peg.3707.
- 5-Amino-6-(5-phosphoribosylamino)uracil + proton + Nicotinamide adenine dinucleotide phosphate - reduced → 5-Amino-6-(5-phosphoribitylamino)uracil + Nicotinamide adenine dinucleotide phosphate in the cytosol. 5-amino-6-(5-phosphoribosylamino)uracil reductase (EC 1.1.1.193), encoded by 709991.5.peg.3707.
- 5-Amino-6-(5-phosphoribitylamino)uracil + Water → 4-(1-D-Ribitylamino)-5-aminouracil + hydrogenphosphate in the cytosol. pyrimidine phosphatase (EC 3.1.3.-, 3.1.3.104), no gene assigned.
- ATP + GTP → AMP + Guanosine 3-diphosphate 5-triphosphate + proton in the cytosol. GTP diphosphokinase (EC 2.7.6.5), encoded by 709991.5.peg.2285 or 709991.5.peg.894.
- Water + NMN → hydrogenphosphate + N-Ribosylnicotinamide in the cytosol. 5-Nucleotidase (dTMP) (EC 3.1.3.35, 3.1.3.5, 3.1.3.89), encoded by 709991.5.peg.1303 or 709991.5.peg.3605 or 709991.5.peg.3516.

Subsystem: Vitamin B2 metabolism